Water-water cycle in an organism or community that the file does not name (part 102 of 206)
Subsystem of Model Exported from COBRA Toolbox (emilpaulitz/PCM), a genome-scale metabolic model of an organism or community that the file does not name. It holds 4779 reactions and 70 genes.

2357. photosystem II (PSII_h_EXP_306), EC 1.10.3.9
   2 H2O, water [chloroplast] + 4 H+, proton [chloroplast] + 4 Photon [chloroplast] + 2 Plastoquinone-9 [chloroplast] + 0.00847227 prot_G00024 [chloroplast] + 0.00585607 prot_G00137 [chloroplast] + 0.00852701 prot_G00232 [chloroplast] + 0.0043989 prot_G00284 [chloroplast] + 0.00411388 prot_G00503 [chloroplast] + 0.00354605 prot_G00579 [chloroplast] + 0.00334461 prot_G00816 [chloroplast] + 0.00721216 prot_G01079 [chloroplast] + 0.0106338 prot_G01365 [chloroplast] + 0.0106965 prot_G01588 [chloroplast] + 0.0266649 prot_G01698 [chloroplast] + 0.0170967 prot_G01731 [chloroplast] + 0.0033811 prot_G01740 [chloroplast] + 0.0144323 prot_P56761 [chloroplast] + 0.00342562 prot_P56779 [chloroplast] + 0.00150243 prot_P56781 [chloroplast] + 0.0025454 prot_P56782 [chloroplast] + 0.00239724 prot_P56790 [chloroplast] + 0.00163125 prot_P60129 [chloroplast] + 0.00139477 prot_P61839 [chloroplast] + 0.00161446 prot_P62095 [chloroplast] + 0.00152104 prot_P62100 [chloroplast] + 0.00138054 prot_P62109 [chloroplast] + 0.00172321 prot_P62113 [chloroplast] -> O2, oxygen [chloroplast] + 4 H+, proton [thylakoidLumen] + 2 Plastoquinol-9 [chloroplast]
   Genes: ATTanz_1_CG10360 and ATTanz_1_CG10540 and ATTanz_1_CG11160 and ATTanz_1_CG11450 and ATTanz_1_1G15490 and ATTanz_1_1G42390 and ATTanz_1_1G59910 and ATTanz_1_1G70640 and ATTanz_1_2G14190 and ATTanz_1_2G29960 and ATTanz_1_3G30260 and ATTanz_1_4G28350 and ATTanz_1_5G66040 and AtCg00070 and AtCg00080 and AtCg00220 and AtCg00270 and AtCg00300 and AtCg00550 and AtCg00560 and AtCg00570 and AtCg00580 and AtCg00690 and AtCg00700

2358. photosystem II (PSII_h_EXP_3060), EC 1.10.3.9
   2 H2O, water [chloroplast] + 4 H+, proton [chloroplast] + 4 Photon [chloroplast] + 2 Plastoquinone-9 [chloroplast] + 0.00847227 prot_G00024 [chloroplast] + 0.00585607 prot_G00137 [chloroplast] + 0.00852701 prot_G00232 [chloroplast] + 0.0043989 prot_G00284 [chloroplast] + 0.00411388 prot_G00503 [chloroplast] + 0.00354605 prot_G00579 [chloroplast] + 0.0105973 prot_G00800 [chloroplast] + 0.00334461 prot_G00816 [chloroplast] + 0.00721216 prot_G01079 [chloroplast] + 0.0106965 prot_G01588 [chloroplast] + 0.0170967 prot_G01601 [chloroplast] + 0.0033811 prot_G01664 [chloroplast] + 0.014829 prot_G01779 [chloroplast] + 0.0144323 prot_P56761 [chloroplast] + 0.00342562 prot_P56779 [chloroplast] + 0.00150243 prot_P56781 [chloroplast] + 0.0025454 prot_P56782 [chloroplast] + 0.00239724 prot_P56790 [chloroplast] + 0.00163125 prot_P60129 [chloroplast] + 0.00139477 prot_P61839 [chloroplast] + 0.00161446 prot_P62095 [chloroplast] + 0.00152104 prot_P62100 [chloroplast] + 0.00138054 prot_P62109 [chloroplast] + 0.00172321 prot_P62113 [chloroplast] -> O2, oxygen [chloroplast] + 4 H+, proton [thylakoidLumen] + 2 Plastoquinol-9 [chloroplast]
   Genes: ATTanz_1_CG10360 and ATTanz_1_CG10430 and ATTanz_1_CG11030 and ATTanz_1_CG11260 and ATTanz_1_1G15490 and ATTanz_1_1G42390 and ATTanz_1_1G59910 and ATTanz_1_1G70640 and ATTanz_1_2G14190 and ATTanz_1_2G29960 and ATTanz_1_3G30260 and ATTanz_1_3G46540 and ATTanz_1_4G28350 and AtCg00070 and AtCg00080 and AtCg00220 and AtCg00270 and AtCg00300 and AtCg00550 and AtCg00560 and AtCg00570 and AtCg00580 and AtCg00690 and AtCg00700

2359. photosystem II (PSII_h_EXP_3061), EC 1.10.3.9
   2 H2O, water [chloroplast] + 4 H+, proton [chloroplast] + 4 Photon [chloroplast] + 2 Plastoquinone-9 [chloroplast] + 0.00847227 prot_G00024 [chloroplast] + 0.00585607 prot_G00137 [chloroplast] + 0.00852701 prot_G00232 [chloroplast] + 0.0043989 prot_G00284 [chloroplast] + 0.00411388 prot_G00503 [chloroplast] + 0.00354605 prot_G00579 [chloroplast] + 0.0105973 prot_G00800 [chloroplast] + 0.00334461 prot_G00816 [chloroplast] + 0.00721216 prot_G01079 [chloroplast] + 0.0033811 prot_G01568 [chloroplast] + 0.0106965 prot_G01588 [chloroplast] + 0.0167511 prot_G01767 [chloroplast] + 0.014829 prot_G01779 [chloroplast] + 0.0144323 prot_P56761 [chloroplast] + 0.00342562 prot_P56779 [chloroplast] + 0.00150243 prot_P56781 [chloroplast] + 0.0025454 prot_P56782 [chloroplast] + 0.00239724 prot_P56790 [chloroplast] + 0.00163125 prot_P60129 [chloroplast] + 0.00139477 prot_P61839 [chloroplast] + 0.00161446 prot_P62095 [chloroplast] + 0.00152104 prot_P62100 [chloroplast] + 0.00138054 prot_P62109 [chloroplast] + 0.00172321 prot_P62113 [chloroplast] -> O2, oxygen [chloroplast] + 4 H+, proton [thylakoidLumen] + 2 Plastoquinol-9 [chloroplast]
   Genes: ATTanz_1_CG10360 and ATTanz_1_CG10430 and ATTanz_1_CG10940 and ATTanz_1_CG11350 and ATTanz_1_1G15490 and ATTanz_1_1G42390 and ATTanz_1_1G59910 and ATTanz_1_1G70640 and ATTanz_1_2G14190 and ATTanz_1_2G29960 and ATTanz_1_3G30260 and ATTanz_1_3G46540 and ATTanz_1_4G28350 and AtCg00070 and AtCg00080 and AtCg00220 and AtCg00270 and AtCg00300 and AtCg00550 and AtCg00560 and AtCg00570 and AtCg00580 and AtCg00690 and AtCg00700

2360. photosystem II (PSII_h_EXP_3062), EC 1.10.3.9
   2 H2O, water [chloroplast] + 4 H+, proton [chloroplast] + 4 Photon [chloroplast] + 2 Plastoquinone-9 [chloroplast] + 0.00847227 prot_G00024 [chloroplast] + 0.00585607 prot_G00137 [chloroplast] + 0.00852701 prot_G00232 [chloroplast] + 0.0043989 prot_G00284 [chloroplast] + 0.00411388 prot_G00503 [chloroplast] + 0.00354605 prot_G00579 [chloroplast] + 0.0105973 prot_G00800 [chloroplast] + 0.00334461 prot_G00816 [chloroplast] + 0.00721216 prot_G01079 [chloroplast] + 0.0106965 prot_G01588 [chloroplast] + 0.0170967 prot_G01639 [chloroplast] + 0.0033811 prot_G01765 [chloroplast] + 0.014829 prot_G01779 [chloroplast] + 0.0144323 prot_P56761 [chloroplast] + 0.00342562 prot_P56779 [chloroplast] + 0.00150243 prot_P56781 [chloroplast] + 0.0025454 prot_P56782 [chloroplast] + 0.00239724 prot_P56790 [chloroplast] + 0.00163125 prot_P60129 [chloroplast] + 0.00139477 prot_P61839 [chloroplast] + 0.00161446 prot_P62095 [chloroplast] + 0.00152104 prot_P62100 [chloroplast] + 0.00138054 prot_P62109 [chloroplast] + 0.00172321 prot_P62113 [chloroplast] -> O2, oxygen [chloroplast] + 4 H+, proton [thylakoidLumen] + 2 Plastoquinol-9 [chloroplast]
   Genes: ATTanz_1_CG10360 and ATTanz_1_CG10430 and ATTanz_1_CG10930 and ATTanz_1_CG11360 and ATTanz_1_1G15490 and ATTanz_1_1G42390 and ATTanz_1_1G59910 and ATTanz_1_1G70640 and ATTanz_1_2G14190 and ATTanz_1_2G29960 and ATTanz_1_3G30260 and ATTanz_1_3G46540 and ATTanz_1_4G28350 and AtCg00070 and AtCg00080 and AtCg00220 and AtCg00270 and AtCg00300 and AtCg00550 and AtCg00560 and AtCg00570 and AtCg00580 and AtCg00690 and AtCg00700

2361. photosystem II (PSII_h_EXP_3063), EC 1.10.3.9
   2 H2O, water [chloroplast] + 4 H+, proton [chloroplast] + 4 Photon [chloroplast] + 2 Plastoquinone-9 [chloroplast] + 0.00847227 prot_G00024 [chloroplast] + 0.00585607 prot_G00137 [chloroplast] + 0.00852701 prot_G00232 [chloroplast] + 0.0043989 prot_G00284 [chloroplast] + 0.00411388 prot_G00503 [chloroplast] + 0.00354605 prot_G00579 [chloroplast] + 0.0105973 prot_G00800 [chloroplast] + 0.00334461 prot_G00816 [chloroplast] + 0.00721216 prot_G01079 [chloroplast] + 0.0118793 prot_G01589 [chloroplast] + 0.0033811 prot_G01636 [chloroplast] + 0.0266649 prot_G01696 [chloroplast] + 0.0170967 prot_G01717 [chloroplast] + 0.0144323 prot_P56761 [chloroplast] + 0.00342562 prot_P56779 [chloroplast] + 0.00150243 prot_P56781 [chloroplast] + 0.0025454 prot_P56782 [chloroplast] + 0.00239724 prot_P56790 [chloroplast] + 0.00163125 prot_P60129 [chloroplast] + 0.00139477 prot_P61839 [chloroplast] + 0.00161446 prot_P62095 [chloroplast] + 0.00152104 prot_P62100 [chloroplast] + 0.00138054 prot_P62109 [chloroplast] + 0.00172321 prot_P62113 [chloroplast] -> O2, oxygen [chloroplast] + 4 H+, proton [thylakoidLumen] + 2 Plastoquinol-9 [chloroplast]
   Genes: ATTanz_1_CG10300 and ATTanz_1_CG10590 and ATTanz_1_CG11040 and ATTanz_1_CG11150 and ATTanz_1_1G15490 and ATTanz_1_1G42390 and ATTanz_1_1G59910 and ATTanz_1_1G70640 and ATTanz_1_2G14190 and ATTanz_1_2G29960 and ATTanz_1_3G30260 and ATTanz_1_3G46540 and ATTanz_1_4G28350 and AtCg00070 and AtCg00080 and AtCg00220 and AtCg00270 and AtCg00300 and AtCg00550 and AtCg00560 and AtCg00570 and AtCg00580 and AtCg00690 and AtCg00700

2362. photosystem II (PSII_h_EXP_3064), EC 1.10.3.9
   2 H2O, water [chloroplast] + 4 H+, proton [chloroplast] + 4 Photon [chloroplast] + 2 Plastoquinone-9 [chloroplast] + 0.00847227 prot_G00024 [chloroplast] + 0.00585607 prot_G00137 [chloroplast] + 0.00852701 prot_G00232 [chloroplast] + 0.0043989 prot_G00284 [chloroplast] + 0.00411388 prot_G00503 [chloroplast] + 0.00354605 prot_G00579 [chloroplast] + 0.0105973 prot_G00800 [chloroplast] + 0.00334461 prot_G00816 [chloroplast] + 0.00721216 prot_G01079 [chloroplast] + 0.0118793 prot_G01589 [chloroplast] + 0.0170967 prot_G01601 [chloroplast] + 0.0266649 prot_G01696 [chloroplast] + 0.0033811 prot_G01740 [chloroplast] + 0.0144323 prot_P56761 [chloroplast] + 0.00342562 prot_P56779 [chloroplast] + 0.00150243 prot_P56781 [chloroplast] + 0.0025454 prot_P56782 [chloroplast] + 0.00239724 prot_P56790 [chloroplast] + 0.00163125 prot_P60129 [chloroplast] + 0.00139477 prot_P61839 [chloroplast] + 0.00161446 prot_P62095 [chloroplast] + 0.00152104 prot_P62100 [chloroplast] + 0.00138054 prot_P62109 [chloroplast] + 0.00172321 prot_P62113 [chloroplast] -> O2, oxygen [chloroplast] + 4 H+, proton [thylakoidLumen] + 2 Plastoquinol-9 [chloroplast]
   Genes: ATTanz_1_CG10300 and ATTanz_1_CG10590 and ATTanz_1_CG11030 and ATTanz_1_CG11160 and ATTanz_1_1G15490 and ATTanz_1_1G42390 and ATTanz_1_1G59910 and ATTanz_1_1G70640 and ATTanz_1_2G14190 and ATTanz_1_2G29960 and ATTanz_1_3G30260 and ATTanz_1_3G46540 and ATTanz_1_4G28350 and AtCg00070 and AtCg00080 and AtCg00220 and AtCg00270 and AtCg00300 and AtCg00550 and AtCg00560 and AtCg00570 and AtCg00580 and AtCg00690 and AtCg00700

2363. photosystem II (PSII_h_EXP_3065), EC 1.10.3.9
   2 H2O, water [chloroplast] + 4 H+, proton [chloroplast] + 4 Photon [chloroplast] + 2 Plastoquinone-9 [chloroplast] + 0.00847227 prot_G00024 [chloroplast] + 0.00585607 prot_G00137 [chloroplast] + 0.00852701 prot_G00232 [chloroplast] + 0.0043989 prot_G00284 [chloroplast] + 0.00411388 prot_G00503 [chloroplast] + 0.00354605 prot_G00579 [chloroplast] + 0.0105973 prot_G00800 [chloroplast] + 0.00334461 prot_G00816 [chloroplast] + 0.00721216 prot_G01079 [chloroplast] + 0.0033811 prot_G01568 [chloroplast] + 0.0118793 prot_G01589 [chloroplast] + 0.0170967 prot_G01673 [chloroplast] + 0.0266649 prot_G01696 [chloroplast] + 0.0144323 prot_P56761 [chloroplast] + 0.00342562 prot_P56779 [chloroplast] + 0.00150243 prot_P56781 [chloroplast] + 0.0025454 prot_P56782 [chloroplast] + 0.00239724 prot_P56790 [chloroplast] + 0.00163125 prot_P60129 [chloroplast] + 0.00139477 prot_P61839 [chloroplast] + 0.00161446 prot_P62095 [chloroplast] + 0.00152104 prot_P62100 [chloroplast] + 0.00138054 prot_P62109 [chloroplast] + 0.00172321 prot_P62113 [chloroplast] -> O2, oxygen [chloroplast] + 4 H+, proton [thylakoidLumen] + 2 Plastoquinol-9 [chloroplast]
   Genes: ATTanz_1_CG10300 and ATTanz_1_CG10590 and ATTanz_1_CG10940 and ATTanz_1_CG11250 and ATTanz_1_1G15490 and ATTanz_1_1G42390 and ATTanz_1_1G59910 and ATTanz_1_1G70640 and ATTanz_1_2G14190 and ATTanz_1_2G29960 and ATTanz_1_3G30260 and ATTanz_1_3G46540 and ATTanz_1_4G28350 and AtCg00070 and AtCg00080 and AtCg00220 and AtCg00270 and AtCg00300 and AtCg00550 and AtCg00560 and AtCg00570 and AtCg00580 and AtCg00690 and AtCg00700

2364. photosystem II (PSII_h_EXP_3066), EC 1.10.3.9
   2 H2O, water [chloroplast] + 4 H+, proton [chloroplast] + 4 Photon [chloroplast] + 2 Plastoquinone-9 [chloroplast] + 0.00847227 prot_G00024 [chloroplast] + 0.00585607 prot_G00137 [chloroplast] + 0.00852701 prot_G00232 [chloroplast] + 0.0043989 prot_G00284 [chloroplast] + 0.00411388 prot_G00503 [chloroplast] + 0.00354605 prot_G00579 [chloroplast] + 0.0105973 prot_G00800 [chloroplast] + 0.00334461 prot_G00816 [chloroplast] + 0.00721216 prot_G01079 [chloroplast] + 0.0118793 prot_G01589 [chloroplast] + 0.0170967 prot_G01639 [chloroplast] + 0.0033811 prot_G01664 [chloroplast] + 0.0266649 prot_G01696 [chloroplast] + 0.0144323 prot_P56761 [chloroplast] + 0.00342562 prot_P56779 [chloroplast] + 0.00150243 prot_P56781 [chloroplast] + 0.0025454 prot_P56782 [chloroplast] + 0.00239724 prot_P56790 [chloroplast] + 0.00163125 prot_P60129 [chloroplast] + 0.00139477 prot_P61839 [chloroplast] + 0.00161446 prot_P62095 [chloroplast] + 0.00152104 prot_P62100 [chloroplast] + 0.00138054 prot_P62109 [chloroplast] + 0.00172321 prot_P62113 [chloroplast] -> O2, oxygen [chloroplast] + 4 H+, proton [thylakoidLumen] + 2 Plastoquinol-9 [chloroplast]
   Genes: ATTanz_1_CG10300 and ATTanz_1_CG10590 and ATTanz_1_CG10930 and ATTanz_1_CG11260 and ATTanz_1_1G15490 and ATTanz_1_1G42390 and ATTanz_1_1G59910 and ATTanz_1_1G70640 and ATTanz_1_2G14190 and ATTanz_1_2G29960 and ATTanz_1_3G30260 and ATTanz_1_3G46540 and ATTanz_1_4G28350 and AtCg00070 and AtCg00080 and AtCg00220 and AtCg00270 and AtCg00300 and AtCg00550 and AtCg00560 and AtCg00570 and AtCg00580 and AtCg00690 and AtCg00700

2365. photosystem II (PSII_h_EXP_3067), EC 1.10.3.9
   2 H2O, water [chloroplast] + 4 H+, proton [chloroplast] + 4 Photon [chloroplast] + 2 Plastoquinone-9 [chloroplast] + 0.00847227 prot_G00024 [chloroplast] + 0.00585607 prot_G00137 [chloroplast] + 0.00852701 prot_G00232 [chloroplast] + 0.0043989 prot_G00284 [chloroplast] + 0.00411388 prot_G00503 [chloroplast] + 0.00354605 prot_G00579 [chloroplast] + 0.0105973 prot_G00800 [chloroplast] + 0.00334461 prot_G00816 [chloroplast] + 0.00721216 prot_G01079 [chloroplast] + 0.0162694 prot_G01576 [chloroplast] + 0.0118793 prot_G01589 [chloroplast] + 0.0266649 prot_G01696 [chloroplast] + 0.0033811 prot_G01722 [chloroplast] + 0.0144323 prot_P56761 [chloroplast] + 0.00342562 prot_P56779 [chloroplast] + 0.00150243 prot_P56781 [chloroplast] + 0.0025454 prot_P56782 [chloroplast] + 0.00239724 prot_P56790 [chloroplast] + 0.00163125 prot_P60129 [chloroplast] + 0.00139477 prot_P61839 [chloroplast] + 0.00161446 prot_P62095 [chloroplast] + 0.00152104 prot_P62100 [chloroplast] + 0.00138054 prot_P62109 [chloroplast] + 0.00172321 prot_P62113 [chloroplast] -> O2, oxygen [chloroplast] + 4 H+, proton [thylakoidLumen] + 2 Plastoquinol-9 [chloroplast]
   Genes: ATTanz_1_CG10300 and ATTanz_1_CG10590 and ATTanz_1_CG10730 and ATTanz_1_CG11460 and ATTanz_1_1G15490 and ATTanz_1_1G42390 and ATTanz_1_1G59910 and ATTanz_1_1G70640 and ATTanz_1_2G14190 and ATTanz_1_2G29960 and ATTanz_1_3G30260 and ATTanz_1_3G46540 and ATTanz_1_4G28350 and AtCg00070 and AtCg00080 and AtCg00220 and AtCg00270 and AtCg00300 and AtCg00550 and AtCg00560 and AtCg00570 and AtCg00580 and AtCg00690 and AtCg00700

2366. photosystem II (PSII_h_EXP_3068), EC 1.10.3.9
   2 H2O, water [chloroplast] + 4 H+, proton [chloroplast] + 4 Photon [chloroplast] + 2 Plastoquinone-9 [chloroplast] + 0.00847227 prot_G00024 [chloroplast] + 0.00585607 prot_G00137 [chloroplast] + 0.00852701 prot_G00232 [chloroplast] + 0.0043989 prot_G00284 [chloroplast] + 0.00411388 prot_G00503 [chloroplast] + 0.00354605 prot_G00579 [chloroplast] + 0.0105973 prot_G00800 [chloroplast] + 0.00334461 prot_G00816 [chloroplast] + 0.00721216 prot_G01079 [chloroplast] + 0.0162694 prot_G01576 [chloroplast] + 0.0033811 prot_G01684 [chloroplast] + 0.0266649 prot_G01696 [chloroplast] + 0.0118793 prot_G01706 [chloroplast] + 0.0144323 prot_P56761 [chloroplast] + 0.00342562 prot_P56779 [chloroplast] + 0.00150243 prot_P56781 [chloroplast] + 0.0025454 prot_P56782 [chloroplast] + 0.00239724 prot_P56790 [chloroplast] + 0.00163125 prot_P60129 [chloroplast] + 0.00139477 prot_P61839 [chloroplast] + 0.00161446 prot_P62095 [chloroplast] + 0.00152104 prot_P62100 [chloroplast] + 0.00138054 prot_P62109 [chloroplast] + 0.00172321 prot_P62113 [chloroplast] -> O2, oxygen [chloroplast] + 4 H+, proton [thylakoidLumen] + 2 Plastoquinol-9 [chloroplast]
   Genes: ATTanz_1_CG10190 and ATTanz_1_CG10590 and ATTanz_1_CG10730 and ATTanz_1_CG11570 and ATTanz_1_1G15490 and ATTanz_1_1G42390 and ATTanz_1_1G59910 and ATTanz_1_1G70640 and ATTanz_1_2G14190 and ATTanz_1_2G29960 and ATTanz_1_3G30260 and ATTanz_1_3G46540 and ATTanz_1_4G28350 and AtCg00070 and AtCg00080 and AtCg00220 and AtCg00270 and AtCg00300 and AtCg00550 and AtCg00560 and AtCg00570 and AtCg00580 and AtCg00690 and AtCg00700

2367. photosystem II (PSII_h_EXP_3069), EC 1.10.3.9
   2 H2O, water [chloroplast] + 4 H+, proton [chloroplast] + 4 Photon [chloroplast] + 2 Plastoquinone-9 [chloroplast] + 0.00847227 prot_G00024 [chloroplast] + 0.00585607 prot_G00137 [chloroplast] + 0.00852701 prot_G00232 [chloroplast] + 0.0043989 prot_G00284 [chloroplast] + 0.00411388 prot_G00503 [chloroplast] + 0.00354605 prot_G00579 [chloroplast] + 0.0105973 prot_G00800 [chloroplast] + 0.00334461 prot_G00816 [chloroplast] + 0.00721216 prot_G01079 [chloroplast] + 0.0266649 prot_G01619 [chloroplast] + 0.0033811 prot_G01636 [chloroplast] + 0.0118793 prot_G01706 [chloroplast] + 0.0167511 prot_G01767 [chloroplast] + 0.0144323 prot_P56761 [chloroplast] + 0.00342562 prot_P56779 [chloroplast] + 0.00150243 prot_P56781 [chloroplast] + 0.0025454 prot_P56782 [chloroplast] + 0.00239724 prot_P56790 [chloroplast] + 0.00163125 prot_P60129 [chloroplast] + 0.00139477 prot_P61839 [chloroplast] + 0.00161446 prot_P62095 [chloroplast] + 0.00152104 prot_P62100 [chloroplast] + 0.00138054 prot_P62109 [chloroplast] + 0.00172321 prot_P62113 [chloroplast] -> O2, oxygen [chloroplast] + 4 H+, proton [thylakoidLumen] + 2 Plastoquinol-9 [chloroplast]
   Genes: ATTanz_1_CG10190 and ATTanz_1_CG10500 and ATTanz_1_CG11040 and ATTanz_1_CG11350 and ATTanz_1_1G15490 and ATTanz_1_1G42390 and ATTanz_1_1G59910 and ATTanz_1_1G70640 and ATTanz_1_2G14190 and ATTanz_1_2G29960 and ATTanz_1_3G30260 and ATTanz_1_3G46540 and ATTanz_1_4G28350 and AtCg00070 and AtCg00080 and AtCg00220 and AtCg00270 and AtCg00300 and AtCg00550 and AtCg00560 and AtCg00570 and AtCg00580 and AtCg00690 and AtCg00700

2368. photosystem II (PSII_h_EXP_307), EC 1.10.3.9
   2 H2O, water [chloroplast] + 4 H+, proton [chloroplast] + 4 Photon [chloroplast] + 2 Plastoquinone-9 [chloroplast] + 0.00847227 prot_G00024 [chloroplast] + 0.00585607 prot_G00137 [chloroplast] + 0.00852701 prot_G00232 [chloroplast] + 0.0043989 prot_G00284 [chloroplast] + 0.00411388 prot_G00503 [chloroplast] + 0.00354605 prot_G00579 [chloroplast] + 0.00334461 prot_G00816 [chloroplast] + 0.00721216 prot_G01079 [chloroplast] + 0.0106338 prot_G01365 [chloroplast] + 0.0106965 prot_G01588 [chloroplast] + 0.0266649 prot_G01698 [chloroplast] + 0.0170967 prot_G01717 [chloroplast] + 0.0033811 prot_G01722 [chloroplast] + 0.0144323 prot_P56761 [chloroplast] + 0.00342562 prot_P56779 [chloroplast] + 0.00150243 prot_P56781 [chloroplast] + 0.0025454 prot_P56782 [chloroplast] + 0.00239724 prot_P56790 [chloroplast] + 0.00163125 prot_P60129 [chloroplast] + 0.00139477 prot_P61839 [chloroplast] + 0.00161446 prot_P62095 [chloroplast] + 0.00152104 prot_P62100 [chloroplast] + 0.00138054 prot_P62109 [chloroplast] + 0.00172321 prot_P62113 [chloroplast] -> O2, oxygen [chloroplast] + 4 H+, proton [thylakoidLumen] + 2 Plastoquinol-9 [chloroplast]
   Genes: ATTanz_1_CG10360 and ATTanz_1_CG10540 and ATTanz_1_CG11150 and ATTanz_1_CG11460 and ATTanz_1_1G15490 and ATTanz_1_1G42390 and ATTanz_1_1G59910 and ATTanz_1_1G70640 and ATTanz_1_2G14190 and ATTanz_1_2G29960 and ATTanz_1_3G30260 and ATTanz_1_4G28350 and ATTanz_1_5G66040 and AtCg00070 and AtCg00080 and AtCg00220 and AtCg00270 and AtCg00300 and AtCg00550 and AtCg00560 and AtCg00570 and AtCg00580 and AtCg00690 and AtCg00700

2369. photosystem II (PSII_h_EXP_3070), EC 1.10.3.9
   2 H2O, water [chloroplast] + 4 H+, proton [chloroplast] + 4 Photon [chloroplast] + 2 Plastoquinone-9 [chloroplast] + 0.00847227 prot_G00024 [chloroplast] + 0.00585607 prot_G00137 [chloroplast] + 0.00852701 prot_G00232 [chloroplast] + 0.0043989 prot_G00284 [chloroplast] + 0.00411388 prot_G00503 [chloroplast] + 0.00354605 prot_G00579 [chloroplast] + 0.0105973 prot_G00800 [chloroplast] + 0.00334461 prot_G00816 [chloroplast] + 0.00721216 prot_G01079 [chloroplast] + 0.0170967 prot_G01601 [chloroplast] + 0.0266649 prot_G01619 [chloroplast] + 0.0118793 prot_G01706 [chloroplast] + 0.0033811 prot_G01765 [chloroplast] + 0.0144323 prot_P56761 [chloroplast] + 0.00342562 prot_P56779 [chloroplast] + 0.00150243 prot_P56781 [chloroplast] + 0.0025454 prot_P56782 [chloroplast] + 0.00239724 prot_P56790 [chloroplast] + 0.00163125 prot_P60129 [chloroplast] + 0.00139477 prot_P61839 [chloroplast] + 0.00161446 prot_P62095 [chloroplast] + 0.00152104 prot_P62100 [chloroplast] + 0.00138054 prot_P62109 [chloroplast] + 0.00172321 prot_P62113 [chloroplast] -> O2, oxygen [chloroplast] + 4 H+, proton [thylakoidLumen] + 2 Plastoquinol-9 [chloroplast]
   Genes: ATTanz_1_CG10190 and ATTanz_1_CG10500 and ATTanz_1_CG11030 and ATTanz_1_CG11360 and ATTanz_1_1G15490 and ATTanz_1_1G42390 and ATTanz_1_1G59910 and ATTanz_1_1G70640 and ATTanz_1_2G14190 and ATTanz_1_2G29960 and ATTanz_1_3G30260 and ATTanz_1_3G46540 and ATTanz_1_4G28350 and AtCg00070 and AtCg00080 and AtCg00220 and AtCg00270 and AtCg00300 and AtCg00550 and AtCg00560 and AtCg00570 and AtCg00580 and AtCg00690 and AtCg00700

2370. photosystem II (PSII_h_EXP_3071), EC 1.10.3.9
   2 H2O, water [chloroplast] + 4 H+, proton [chloroplast] + 4 Photon [chloroplast] + 2 Plastoquinone-9 [chloroplast] + 0.00847227 prot_G00024 [chloroplast] + 0.00585607 prot_G00137 [chloroplast] + 0.00852701 prot_G00232 [chloroplast] + 0.0043989 prot_G00284 [chloroplast] + 0.00411388 prot_G00503 [chloroplast] + 0.00354605 prot_G00579 [chloroplast] + 0.0105973 prot_G00800 [chloroplast] + 0.00334461 prot_G00816 [chloroplast] + 0.00721216 prot_G01079 [chloroplast] + 0.0033811 prot_G01568 [chloroplast] + 0.0266649 prot_G01619 [chloroplast] + 0.0118793 prot_G01706 [chloroplast] + 0.0170967 prot_G01731 [chloroplast] + 0.0144323 prot_P56761 [chloroplast] + 0.00342562 prot_P56779 [chloroplast] + 0.00150243 prot_P56781 [chloroplast] + 0.0025454 prot_P56782 [chloroplast] + 0.00239724 prot_P56790 [chloroplast] + 0.00163125 prot_P60129 [chloroplast] + 0.00139477 prot_P61839 [chloroplast] + 0.00161446 prot_P62095 [chloroplast] + 0.00152104 prot_P62100 [chloroplast] + 0.00138054 prot_P62109 [chloroplast] + 0.00172321 prot_P62113 [chloroplast] -> O2, oxygen [chloroplast] + 4 H+, proton [thylakoidLumen] + 2 Plastoquinol-9 [chloroplast]
   Genes: ATTanz_1_CG10190 and ATTanz_1_CG10500 and ATTanz_1_CG10940 and ATTanz_1_CG11450 and ATTanz_1_1G15490 and ATTanz_1_1G42390 and ATTanz_1_1G59910 and ATTanz_1_1G70640 and ATTanz_1_2G14190 and ATTanz_1_2G29960 and ATTanz_1_3G30260 and ATTanz_1_3G46540 and ATTanz_1_4G28350 and AtCg00070 and AtCg00080 and AtCg00220 and AtCg00270 and AtCg00300 and AtCg00550 and AtCg00560 and AtCg00570 and AtCg00580 and AtCg00690 and AtCg00700

2371. photosystem II (PSII_h_EXP_3072), EC 1.10.3.9
   2 H2O, water [chloroplast] + 4 H+, proton [chloroplast] + 4 Photon [chloroplast] + 2 Plastoquinone-9 [chloroplast] + 0.00847227 prot_G00024 [chloroplast] + 0.00585607 prot_G00137 [chloroplast] + 0.00852701 prot_G00232 [chloroplast] + 0.0043989 prot_G00284 [chloroplast] + 0.00411388 prot_G00503 [chloroplast] + 0.00354605 prot_G00579 [chloroplast] + 0.0105973 prot_G00800 [chloroplast] + 0.00334461 prot_G00816 [chloroplast] + 0.00721216 prot_G01079 [chloroplast] + 0.0266649 prot_G01619 [chloroplast] + 0.0170967 prot_G01639 [chloroplast] + 0.0118793 prot_G01706 [chloroplast] + 0.0033811 prot_G01722 [chloroplast] + 0.0144323 prot_P56761 [chloroplast] + 0.00342562 prot_P56779 [chloroplast] + 0.00150243 prot_P56781 [chloroplast] + 0.0025454 prot_P56782 [chloroplast] + 0.00239724 prot_P56790 [chloroplast] + 0.00163125 prot_P60129 [chloroplast] + 0.00139477 prot_P61839 [chloroplast] + 0.00161446 prot_P62095 [chloroplast] + 0.00152104 prot_P62100 [chloroplast] + 0.00138054 prot_P62109 [chloroplast] + 0.00172321 prot_P62113 [chloroplast] -> O2, oxygen [chloroplast] + 4 H+, proton [thylakoidLumen] + 2 Plastoquinol-9 [chloroplast]
   Genes: ATTanz_1_CG10190 and ATTanz_1_CG10500 and ATTanz_1_CG10930 and ATTanz_1_CG11460 and ATTanz_1_1G15490 and ATTanz_1_1G42390 and ATTanz_1_1G59910 and ATTanz_1_1G70640 and ATTanz_1_2G14190 and ATTanz_1_2G29960 and ATTanz_1_3G30260 and ATTanz_1_3G46540 and ATTanz_1_4G28350 and AtCg00070 and AtCg00080 and AtCg00220 and AtCg00270 and AtCg00300 and AtCg00550 and AtCg00560 and AtCg00570 and AtCg00580 and AtCg00690 and AtCg00700

2372. photosystem II (PSII_h_EXP_3073), EC 1.10.3.9
   2 H2O, water [chloroplast] + 4 H+, proton [chloroplast] + 4 Photon [chloroplast] + 2 Plastoquinone-9 [chloroplast] + 0.00847227 prot_G00024 [chloroplast] + 0.00585607 prot_G00137 [chloroplast] + 0.00852701 prot_G00232 [chloroplast] + 0.0043989 prot_G00284 [chloroplast] + 0.00411388 prot_G00503 [chloroplast] + 0.00354605 prot_G00579 [chloroplast] + 0.0105973 prot_G00800 [chloroplast] + 0.00334461 prot_G00816 [chloroplast] + 0.00721216 prot_G01079 [chloroplast] + 0.0170967 prot_G01639 [chloroplast] + 0.0033811 prot_G01684 [chloroplast] + 0.0266649 prot_G01698 [chloroplast] + 0.0118793 prot_G01726 [chloroplast] + 0.0144323 prot_P56761 [chloroplast] + 0.00342562 prot_P56779 [chloroplast] + 0.00150243 prot_P56781 [chloroplast] + 0.0025454 prot_P56782 [chloroplast] + 0.00239724 prot_P56790 [chloroplast] + 0.00163125 prot_P60129 [chloroplast] + 0.00139477 prot_P61839 [chloroplast] + 0.00161446 prot_P62095 [chloroplast] + 0.00152104 prot_P62100 [chloroplast] + 0.00138054 prot_P62109 [chloroplast] + 0.00172321 prot_P62113 [chloroplast] -> O2, oxygen [chloroplast] + 4 H+, proton [thylakoidLumen] + 2 Plastoquinol-9 [chloroplast]
   Genes: ATTanz_1_CG10040 and ATTanz_1_CG10540 and ATTanz_1_CG10930 and ATTanz_1_CG11570 and ATTanz_1_1G15490 and ATTanz_1_1G42390 and ATTanz_1_1G59910 and ATTanz_1_1G70640 and ATTanz_1_2G14190 and ATTanz_1_2G29960 and ATTanz_1_3G30260 and ATTanz_1_3G46540 and ATTanz_1_4G28350 and AtCg00070 and AtCg00080 and AtCg00220 and AtCg00270 and AtCg00300 and AtCg00550 and AtCg00560 and AtCg00570 and AtCg00580 and AtCg00690 and AtCg00700

2373. photosystem II (PSII_h_EXP_3074), EC 1.10.3.9
   2 H2O, water [chloroplast] + 4 H+, proton [chloroplast] + 4 Photon [chloroplast] + 2 Plastoquinone-9 [chloroplast] + 0.00847227 prot_G00024 [chloroplast] + 0.00585607 prot_G00137 [chloroplast] + 0.00852701 prot_G00232 [chloroplast] + 0.0043989 prot_G00284 [chloroplast] + 0.00411388 prot_G00503 [chloroplast] + 0.00354605 prot_G00579 [chloroplast] + 0.0105973 prot_G00800 [chloroplast] + 0.00334461 prot_G00816 [chloroplast] + 0.00721216 prot_G01079 [chloroplast] + 0.0033811 prot_G01664 [chloroplast] + 0.0118793 prot_G01726 [chloroplast] + 0.0167511 prot_G01767 [chloroplast] + 0.014829 prot_G01779 [chloroplast] + 0.0144323 prot_P56761 [chloroplast] + 0.00342562 prot_P56779 [chloroplast] + 0.00150243 prot_P56781 [chloroplast] + 0.0025454 prot_P56782 [chloroplast] + 0.00239724 prot_P56790 [chloroplast] + 0.00163125 prot_P60129 [chloroplast] + 0.00139477 prot_P61839 [chloroplast] + 0.00161446 prot_P62095 [chloroplast] + 0.00152104 prot_P62100 [chloroplast] + 0.00138054 prot_P62109 [chloroplast] + 0.00172321 prot_P62113 [chloroplast] -> O2, oxygen [chloroplast] + 4 H+, proton [thylakoidLumen] + 2 Plastoquinol-9 [chloroplast]
   Genes: ATTanz_1_CG10040 and ATTanz_1_CG10430 and ATTanz_1_CG11260 and ATTanz_1_CG11350 and ATTanz_1_1G15490 and ATTanz_1_1G42390 and ATTanz_1_1G59910 and ATTanz_1_1G70640 and ATTanz_1_2G14190 and ATTanz_1_2G29960 and ATTanz_1_3G30260 and ATTanz_1_3G46540 and ATTanz_1_4G28350 and AtCg00070 and AtCg00080 and AtCg00220 and AtCg00270 and AtCg00300 and AtCg00550 and AtCg00560 and AtCg00570 and AtCg00580 and AtCg00690 and AtCg00700

2374. photosystem II (PSII_h_EXP_3075), EC 1.10.3.9
   2 H2O, water [chloroplast] + 4 H+, proton [chloroplast] + 4 Photon [chloroplast] + 2 Plastoquinone-9 [chloroplast] + 0.00847227 prot_G00024 [chloroplast] + 0.00585607 prot_G00137 [chloroplast] + 0.00852701 prot_G00232 [chloroplast] + 0.0043989 prot_G00284 [chloroplast] + 0.00411388 prot_G00503 [chloroplast] + 0.00354605 prot_G00579 [chloroplast] + 0.0105973 prot_G00800 [chloroplast] + 0.00334461 prot_G00816 [chloroplast] + 0.00721216 prot_G01079 [chloroplast] + 0.0170967 prot_G01673 [chloroplast] + 0.0118793 prot_G01726 [chloroplast] + 0.0033811 prot_G01765 [chloroplast] + 0.014829 prot_G01779 [chloroplast] + 0.0144323 prot_P56761 [chloroplast] + 0.00342562 prot_P56779 [chloroplast] + 0.00150243 prot_P56781 [chloroplast] + 0.0025454 prot_P56782 [chloroplast] + 0.00239724 prot_P56790 [chloroplast] + 0.00163125 prot_P60129 [chloroplast] + 0.00139477 prot_P61839 [chloroplast] + 0.00161446 prot_P62095 [chloroplast] + 0.00152104 prot_P62100 [chloroplast] + 0.00138054 prot_P62109 [chloroplast] + 0.00172321 prot_P62113 [chloroplast] -> O2, oxygen [chloroplast] + 4 H+, proton [thylakoidLumen] + 2 Plastoquinol-9 [chloroplast]
   Genes: ATTanz_1_CG10040 and ATTanz_1_CG10430 and ATTanz_1_CG11250 and ATTanz_1_CG11360 and ATTanz_1_1G15490 and ATTanz_1_1G42390 and ATTanz_1_1G59910 and ATTanz_1_1G70640 and ATTanz_1_2G14190 and ATTanz_1_2G29960 and ATTanz_1_3G30260 and ATTanz_1_3G46540 and ATTanz_1_4G28350 and AtCg00070 and AtCg00080 and AtCg00220 and AtCg00270 and AtCg00300 and AtCg00550 and AtCg00560 and AtCg00570 and AtCg00580 and AtCg00690 and AtCg00700

2375. photosystem II (PSII_h_EXP_3076), EC 1.10.3.9
   2 H2O, water [chloroplast] + 4 H+, proton [chloroplast] + 4 Photon [chloroplast] + 2 Plastoquinone-9 [chloroplast] + 0.00847227 prot_G00024 [chloroplast] + 0.00585607 prot_G00137 [chloroplast] + 0.00852701 prot_G00232 [chloroplast] + 0.0043989 prot_G00284 [chloroplast] + 0.00411388 prot_G00503 [chloroplast] + 0.00354605 prot_G00579 [chloroplast] + 0.0105973 prot_G00800 [chloroplast] + 0.00334461 prot_G00816 [chloroplast] + 0.00721216 prot_G01079 [chloroplast] + 0.0118793 prot_G01726 [chloroplast] + 0.0170967 prot_G01731 [chloroplast] + 0.0033811 prot_G01740 [chloroplast] + 0.014829 prot_G01779 [chloroplast] + 0.0144323 prot_P56761 [chloroplast] + 0.00342562 prot_P56779 [chloroplast] + 0.00150243 prot_P56781 [chloroplast] + 0.0025454 prot_P56782 [chloroplast] + 0.00239724 prot_P56790 [chloroplast] + 0.00163125 prot_P60129 [chloroplast] + 0.00139477 prot_P61839 [chloroplast] + 0.00161446 prot_P62095 [chloroplast] + 0.00152104 prot_P62100 [chloroplast] + 0.00138054 prot_P62109 [chloroplast] + 0.00172321 prot_P62113 [chloroplast] -> O2, oxygen [chloroplast] + 4 H+, proton [thylakoidLumen] + 2 Plastoquinol-9 [chloroplast]
   Genes: ATTanz_1_CG10040 and ATTanz_1_CG10430 and ATTanz_1_CG11160 and ATTanz_1_CG11450 and ATTanz_1_1G15490 and ATTanz_1_1G42390 and ATTanz_1_1G59910 and ATTanz_1_1G70640 and ATTanz_1_2G14190 and ATTanz_1_2G29960 and ATTanz_1_3G30260 and ATTanz_1_3G46540 and ATTanz_1_4G28350 and AtCg00070 and AtCg00080 and AtCg00220 and AtCg00270 and AtCg00300 and AtCg00550 and AtCg00560 and AtCg00570 and AtCg00580 and AtCg00690 and AtCg00700

2376. photosystem II (PSII_h_EXP_3077), EC 1.10.3.9
   2 H2O, water [chloroplast] + 4 H+, proton [chloroplast] + 4 Photon [chloroplast] + 2 Plastoquinone-9 [chloroplast] + 0.00847227 prot_G00024 [chloroplast] + 0.00585607 prot_G00137 [chloroplast] + 0.00852701 prot_G00232 [chloroplast] + 0.0043989 prot_G00284 [chloroplast] + 0.00411388 prot_G00503 [chloroplast] + 0.00354605 prot_G00579 [chloroplast] + 0.0105973 prot_G00800 [chloroplast] + 0.00334461 prot_G00816 [chloroplast] + 0.00721216 prot_G01079 [chloroplast] + 0.0170967 prot_G01717 [chloroplast] + 0.0033811 prot_G01722 [chloroplast] + 0.0118793 prot_G01726 [chloroplast] + 0.014829 prot_G01779 [chloroplast] + 0.0144323 prot_P56761 [chloroplast] + 0.00342562 prot_P56779 [chloroplast] + 0.00150243 prot_P56781 [chloroplast] + 0.0025454 prot_P56782 [chloroplast] + 0.00239724 prot_P56790 [chloroplast] + 0.00163125 prot_P60129 [chloroplast] + 0.00139477 prot_P61839 [chloroplast] + 0.00161446 prot_P62095 [chloroplast] + 0.00152104 prot_P62100 [chloroplast] + 0.00138054 prot_P62109 [chloroplast] + 0.00172321 prot_P62113 [chloroplast] -> O2, oxygen [chloroplast] + 4 H+, proton [thylakoidLumen] + 2 Plastoquinol-9 [chloroplast]
   Genes: ATTanz_1_CG10040 and ATTanz_1_CG10430 and ATTanz_1_CG11150 and ATTanz_1_CG11460 and ATTanz_1_1G15490 and ATTanz_1_1G42390 and ATTanz_1_1G59910 and ATTanz_1_1G70640 and ATTanz_1_2G14190 and ATTanz_1_2G29960 and ATTanz_1_3G30260 and ATTanz_1_3G46540 and ATTanz_1_4G28350 and AtCg00070 and AtCg00080 and AtCg00220 and AtCg00270 and AtCg00300 and AtCg00550 and AtCg00560 and AtCg00570 and AtCg00580 and AtCg00690 and AtCg00700

2377. photosystem II (PSII_h_EXP_3078), EC 1.10.3.9
   2 H2O, water [chloroplast] + 4 H+, proton [chloroplast] + 4 Photon [chloroplast] + 2 Plastoquinone-9 [chloroplast] + 0.00847227 prot_G00024 [chloroplast] + 0.00585607 prot_G00137 [chloroplast] + 0.00852701 prot_G00232 [chloroplast] + 0.0043989 prot_G00284 [chloroplast] + 0.00411388 prot_G00503 [chloroplast] + 0.00354605 prot_G00579 [chloroplast] + 0.0105973 prot_G00800 [chloroplast] + 0.00334461 prot_G00816 [chloroplast] + 0.00721216 prot_G01079 [chloroplast] + 0.0033811 prot_G01636 [chloroplast] + 0.0170967 prot_G01673 [chloroplast] + 0.0266649 prot_G01696 [chloroplast] + 0.0118793 prot_G01706 [chloroplast] + 0.0144323 prot_P56761 [chloroplast] + 0.00342562 prot_P56779 [chloroplast] + 0.00150243 prot_P56781 [chloroplast] + 0.0025454 prot_P56782 [chloroplast] + 0.00239724 prot_P56790 [chloroplast] + 0.00163125 prot_P60129 [chloroplast] + 0.00139477 prot_P61839 [chloroplast] + 0.00161446 prot_P62095 [chloroplast] + 0.00152104 prot_P62100 [chloroplast] + 0.00138054 prot_P62109 [chloroplast] + 0.00172321 prot_P62113 [chloroplast] -> O2, oxygen [chloroplast] + 4 H+, proton [thylakoidLumen] + 2 Plastoquinol-9 [chloroplast]
   Genes: ATTanz_1_CG10190 and ATTanz_1_CG10590 and ATTanz_1_CG11040 and ATTanz_1_CG11250 and ATTanz_1_1G15490 and ATTanz_1_1G42390 and ATTanz_1_1G59910 and ATTanz_1_1G70640 and ATTanz_1_2G14190 and ATTanz_1_2G29960 and ATTanz_1_3G30260 and ATTanz_1_3G46540 and ATTanz_1_4G28350 and AtCg00070 and AtCg00080 and AtCg00220 and AtCg00270 and AtCg00300 and AtCg00550 and AtCg00560 and AtCg00570 and AtCg00580 and AtCg00690 and AtCg00700

2378. photosystem II (PSII_h_EXP_3079), EC 1.10.3.9
   2 H2O, water [chloroplast] + 4 H+, proton [chloroplast] + 4 Photon [chloroplast] + 2 Plastoquinone-9 [chloroplast] + 0.00847227 prot_G00024 [chloroplast] + 0.00585607 prot_G00137 [chloroplast] + 0.00852701 prot_G00232 [chloroplast] + 0.0043989 prot_G00284 [chloroplast] + 0.00411388 prot_G00503 [chloroplast] + 0.00354605 prot_G00579 [chloroplast] + 0.0105973 prot_G00800 [chloroplast] + 0.00334461 prot_G00816 [chloroplast] + 0.00721216 prot_G01079 [chloroplast] + 0.0170967 prot_G01601 [chloroplast] + 0.0033811 prot_G01664 [chloroplast] + 0.0266649 prot_G01696 [chloroplast] + 0.0118793 prot_G01706 [chloroplast] + 0.0144323 prot_P56761 [chloroplast] + 0.00342562 prot_P56779 [chloroplast] + 0.00150243 prot_P56781 [chloroplast] + 0.0025454 prot_P56782 [chloroplast] + 0.00239724 prot_P56790 [chloroplast] + 0.00163125 prot_P60129 [chloroplast] + 0.00139477 prot_P61839 [chloroplast] + 0.00161446 prot_P62095 [chloroplast] + 0.00152104 prot_P62100 [chloroplast] + 0.00138054 prot_P62109 [chloroplast] + 0.00172321 prot_P62113 [chloroplast] -> O2, oxygen [chloroplast] + 4 H+, proton [thylakoidLumen] + 2 Plastoquinol-9 [chloroplast]
   Genes: ATTanz_1_CG10190 and ATTanz_1_CG10590 and ATTanz_1_CG11030 and ATTanz_1_CG11260 and ATTanz_1_1G15490 and ATTanz_1_1G42390 and ATTanz_1_1G59910 and ATTanz_1_1G70640 and ATTanz_1_2G14190 and ATTanz_1_2G29960 and ATTanz_1_3G30260 and ATTanz_1_3G46540 and ATTanz_1_4G28350 and AtCg00070 and AtCg00080 and AtCg00220 and AtCg00270 and AtCg00300 and AtCg00550 and AtCg00560 and AtCg00570 and AtCg00580 and AtCg00690 and AtCg00700

2379. photosystem II (PSII_h_EXP_308), EC 1.10.3.9
   2 H2O, water [chloroplast] + 4 H+, proton [chloroplast] + 4 Photon [chloroplast] + 2 Plastoquinone-9 [chloroplast] + 0.00847227 prot_G00024 [chloroplast] + 0.00585607 prot_G00137 [chloroplast] + 0.00852701 prot_G00232 [chloroplast] + 0.0043989 prot_G00284 [chloroplast] + 0.00411388 prot_G00503 [chloroplast] + 0.00354605 prot_G00579 [chloroplast] + 0.00334461 prot_G00816 [chloroplast] + 0.00721216 prot_G01079 [chloroplast] + 0.0106338 prot_G01365 [chloroplast] + 0.0106965 prot_G01588 [chloroplast] + 0.0033811 prot_G01684 [chloroplast] + 0.0170967 prot_G01717 [chloroplast] + 0.014829 prot_G01779 [chloroplast] + 0.0144323 prot_P56761 [chloroplast] + 0.00342562 prot_P56779 [chloroplast] + 0.00150243 prot_P56781 [chloroplast] + 0.0025454 prot_P56782 [chloroplast] + 0.00239724 prot_P56790 [chloroplast] + 0.00163125 prot_P60129 [chloroplast] + 0.00139477 prot_P61839 [chloroplast] + 0.00161446 prot_P62095 [chloroplast] + 0.00152104 prot_P62100 [chloroplast] + 0.00138054 prot_P62109 [chloroplast] + 0.00172321 prot_P62113 [chloroplast] -> O2, oxygen [chloroplast] + 4 H+, proton [thylakoidLumen] + 2 Plastoquinol-9 [chloroplast]
   Genes: ATTanz_1_CG10360 and ATTanz_1_CG10430 and ATTanz_1_CG11150 and ATTanz_1_CG11570 and ATTanz_1_1G15490 and ATTanz_1_1G42390 and ATTanz_1_1G59910 and ATTanz_1_1G70640 and ATTanz_1_2G14190 and ATTanz_1_2G29960 and ATTanz_1_3G30260 and ATTanz_1_4G28350 and ATTanz_1_5G66040 and AtCg00070 and AtCg00080 and AtCg00220 and AtCg00270 and AtCg00300 and AtCg00550 and AtCg00560 and AtCg00570 and AtCg00580 and AtCg00690 and AtCg00700